Tetrahydrobiopterin metabolism in Escherichia coli KTE89
Subsystem of AGORA2 Escherichia coli KTE89, a genome-scale metabolic model of Escherichia coli KTE89, version 2.01. It holds 3 reactions and 2 genes.

reaction | equation | compartment | EC | gene rule | PMID
6, 7-Dihydropteridine Reductase | 6,7-dihydrobiopterin + H+ + NADH => NAD+ + 5,6,7,8-tetrahydrobiopterin | cytosol | 1.5.1.34 | A1W9_RS21040 | -
GTP Cyclohydrolase I | GTP + H2O => 7,8-dihydroneopterin 3-triphosphate(4-) + Formate + H+ | cytosol | 3.5.4.16 | 1182693.3.2176_1.peg | -
NADPH:6, 7-Dihydropteridine Oxidoreductase Ec:1.5.1.34 | 6,7-dihydrobiopterin + H+ + NADPH => NADP+ + 5,6,7,8-tetrahydrobiopterin | cytosol | - | A1W9_RS21040 | -

Genes: A1W9_RS21040, 1182693.3.2176_1.peg